Pantothenate and CoA biosynthesis in Nocardia brasiliensis
Subsystem of 37326.9 (emmamglass/ProbioticsAndWomensHealth), a genome-scale metabolic model of Nocardia brasiliensis. It holds 13 reactions and 26 genes.
The model file names no subsystems; reactions are grouped by the subsystem or pathway that their identifiers have in BiGG, VMH, KEGG or MetaCyc, so a group may be only a fragment of its pathway.
Identifiers like ahg:AHOG_18560 are KEGG genes, often of other species, which seem to stand in for this genome's matching genes.

- apo-ACP + CoA <-> Adenosine 3-5-bisphosphate + ACP in the cytosol. CoA:apo-[acyl-carrier-protein] pantetheinephosphotransferase (EC 2.7.8.-, 2.7.8.7), encoded by ahg:AHOG_18560 or nbr:O3I_019020 or ahm:TL08_17625 or nbr:O3I_007720 or nbr:O3I_026220.
- Pantetheine + ATP <-> Phosphopantetheine + ADP + H+ in the cytosol. ATP:pantothenate 4'-phosphotransferase (EC 2.7.1.33, 2.7.1.34), encoded by nbr:O3I_002265 or cms:CMS2660 or nbr:O3I_036345.
- ATP + Phosphopantetheine -> PPi + Dephospho-CoA in the cytosol. Pantetheine-Phosphate Adenylyltransferase (EC 2.7.7.3), encoded by nbr:O3I_031545 or rhoz:GXP67_34180.
- ATP + Dephospho-CoA -> ADP + CoA + H+ in the cytosol. Dephospho-Coa Kinase (EC 2.7.1.24), encoded by nbr:O3I_012940.
- PAN + ATP <-> ADP + H+ + 4-phosphopantothenate in the cytosol. ATP:pantothenate 4'-phosphotransferase (EC 2.7.1.33), encoded by nbr:O3I_002265 or cms:CMS2660 or nbr:O3I_036345.
- 4-phosphopantothenate + CTP + L-Cysteine -> PPi + CMP + 2 H+ + (R)-4'-Phosphopantothenoyl-L-cysteine in the cytosol. (R)-4'-Phosphopantothenate:L-Cysteine Ligase (EC 6.3.2.5), encoded by rpe:RPE_0467 or nbr:O3I_028215.
- (R)-4'-Phosphopantothenoyl-L-cysteine + H+ -> Phosphopantetheine + CO2 in the cytosol. N-[(R)-4'-Phosphopantothenoyl]-L-cysteine carboxy-lyase (EC 4.1.1.36), encoded by ase:ACPL_1542 or rpe:RPE_0467 or nbr:O3I_028215.
- N-Pantothenoylcysteine + ATP <-> ADP + H+ + (R)-4'-Phosphopantothenoyl-L-cysteine in the cytosol. ATP:pantothenate 4'-phosphotransferase (EC 2.7.1.33), encoded by nbr:O3I_002265 or cms:CMS2660 or nbr:O3I_036345.
- Pantoate + NADP <-> NADPH + H+ + 2-Dehydropantoate in the cytosol. (R)-Pantoate:NADP+ 2-oxidoreductase (EC 1.1.1.169), encoded by nbr:O3I_026770 or nbr:O3I_015445 or sdz:Asd1617_00381.
- 3-Methyl-2-oxobutanoate + H2O + 5-10-Methylenetetrahydrofolate <-> 2-Dehydropantoate + Tetrahydrofolate in the cytosol. 3-CH3-2-OXOBUTANOATE-OH-CH3-XFER-RXN (EC 2.1.2.11), encoded by nbr:O3I_011130.
- 2 Pyruvate + H+ -> CO2 + ALCTT in the cytosol. Acetolactate Synthase (EC 2.2.1.6), encoded by nbr:O3I_031915 or nbr:O3I_017165 or nbr:O3I_014275 or nbr:O3I_031910 or nbr:O3I_041035.
- ALCTT + NADPH + H+ <-> 2,3-Dihydroxy-isovalerate + NADP in the cytosol. 2,3-Dihydroxy-3-Methylbutanoate:Nadp+ Oxidoreductase (Isomerizing) (EC 1.1.1.86), encoded by nbr:O3I_031905.
- 2,3-Dihydroxy-isovalerate -> H2O + 3-Methyl-2-oxobutanoate in the cytosol. 2,3-Dihydroxy-3-methylbutanoate hydro-lyase (EC 4.2.1.9), encoded by nbr:O3I_014440 or nbr:O3I_031925.

Genes: ase:ACPL_1542, rpe:RPE_0467, nbr:O3I_028215, nbr:O3I_031905, ahg:AHOG_18560, nbr:O3I_019020, ahm:TL08_17625, nbr:O3I_007720, nbr:O3I_026220, nbr:O3I_011130, nbr:O3I_012940, nbr:O3I_002265, cms:CMS2660, nbr:O3I_036345, nbr:O3I_026770, nbr:O3I_015445, sdz:Asd1617_00381, nbr:O3I_031915, nbr:O3I_017165, nbr:O3I_014275, nbr:O3I_031910, nbr:O3I_041035, nbr:O3I_031545, rhoz:GXP67_34180, nbr:O3I_014440, nbr:O3I_031925